Xylene degradation in Pseudomonas fluorescens (strain Pf0-1)
Subsystem of Path2Models BMID000000141144, a genome-scale metabolic model of Pseudomonas fluorescens (strain Pf0-1). It holds 15 reactions and 20 genes.
The model assigns no subsystems; reactions are grouped by the KEGG pathway of their KEGG reaction, so a group may be only a fragment of its pathway. Arrows are two-way because the pipeline did not curate directions.

1. 2-Hydroxy-5-methyl-cis,cis-muconate 2-Oxo-5-methyl-cis-muconate isomerase, EC 5.3.2.-
   2-Hydroxy-5-methyl-cis,cis-muconate ⇌ 5-methyl-2-oxo-3-hexene-1,6-dioate  (intracellular)
   Genes: Pfl01_0300

2. R05297, EC 4.2.1.132, 4.2.1.80
   2-Hydroxy-cis-hex-2,4-dienoate + H2O ⇌ 4-hydroxy-2-oxohexanoate  (intracellular)

3. R05298, EC 4.1.3.-, 4.1.3.39
   pyruvate + propanal ⇌ 4-hydroxy-2-oxohexanoate  (intracellular)

4. R05290, EC 1.14.12.-, 1.14.12.10
   H(+) + NADH(2-) + p-toluate + dioxygen ⇌ cis-1,2-dihydroxy-4-methylcyclohexa-3,5-diene-1-carboxylate + NAD(+)  (intracellular)
   Genes: Pfl01_2321 or Pfl01_2322 or Pfl01_2323 or Pfl01_2966 or Pfl01_2967 or Pfl01_2968

5. R05291, EC 1.14.12.-
   H(+) + p-toluate + dioxygen + NADPH ⇌ cis-1,2-dihydroxy-4-methylcyclohexa-3,5-diene-1-carboxylate + NADP(+)  (intracellular)
   Genes: Pfl01_2321 or Pfl01_2322 or Pfl01_2323 or Pfl01_2966 or Pfl01_2967 or Pfl01_2968

6. cis-1,2-Dihydroxy-4-methylcyclohexa-3,5-diene-1-carboxylate:NAD+ oxidoreductase (decarboxylating), EC 1.3.1.67
   H(+) + NADH(2-) + CO(2) + 4-methylcatechol ⇌ H(+) + cis-1,2-dihydroxy-4-methylcyclohexa-3,5-diene-1-carboxylate + NAD(+)  (intracellular)
   Genes: Pfl01_2324 or Pfl01_2965

7. cis-1,2-Dihydroxy-4-methylcyclohexa-3,5-diene-1-carboxylate:NADP+ oxidoreductase (decarboxylating), EC 1.3.1.67
   CO(2) + NADPH + 4-methylcatechol ⇌ cis-1,2-dihydroxy-4-methylcyclohexa-3,5-diene-1-carboxylate + NADP(+)  (intracellular)
   Genes: Pfl01_2324 or Pfl01_2965

8. R05664, EC 1.2.1.28, 1.2.1.7
   H2O + m-tolualdehyde + NADP(+) ⇌ H(+) + H(+) + m-toluate + NADPH  (intracellular)
   Genes: Pfl01_2977

9. R05665, EC 1.14.12.-, 1.14.12.10
   H(+) + NADH(2-) + dioxygen + m-toluate ⇌ NAD(+) + 1,2-Dihydroxy-3-methylcyclohexa-3,5-dienecarboxylate  (intracellular)
   Genes: Pfl01_2321 or Pfl01_2322 or Pfl01_2323 or Pfl01_2966 or Pfl01_2967 or Pfl01_2968

10. 1,6-dihydroxy-5-methylcyclohexa-2,4-dienecarboxylate:NAD+ oxidoreductase (decarboxylating), EC 1.3.1.-
   H(+) + NAD(+) + 1,2-Dihydroxy-3-methylcyclohexa-3,5-dienecarboxylate ⇌ H(+) + NADH(2-) + 3-methylcatechol + CO(2)  (intracellular)
   Genes: Pfl01_2324 or Pfl01_2965

11. 1,2-Dihydroxy-6-methylcyclohexa-3,5-dienecarboxylate:NAD+ oxidoreductase (decarboxylating), EC 1.3.1.68
   1,6-dihydroxy-2-methylcyclohexa-2,4-diene-1-carboxylate + NAD(+) ⇌ NADH(2-) + 3-methylcatechol + CO(2)  (intracellular)
   Genes: Pfl01_2324 or Pfl01_2965

12. R05428, EC 1.14.12.-
   H(+) + NADH(2-) + dioxygen + o-toluate ⇌ 1,6-dihydroxy-2-methylcyclohexa-2,4-diene-1-carboxylate + NAD(+)  (intracellular)
   Genes: Pfl01_2321 or Pfl01_2322 or Pfl01_2323 or Pfl01_2966 or Pfl01_2967 or Pfl01_2968

13. acetaldehyde:NAD+ oxidoreductase (CoA-acetylating), EC 1.2.1.10
   H(+) + NADH(2-) + acetyl-CoA(4-) ⇌ CoA + acetaldehyde + NAD(+)  (intracellular)
   Genes: MetaCyc_GJBD_560_MONOMER or MetaCyc_GJBD_846_MONOMER or MetaCyc_GJBD_2305_MONOMER or MetaCyc_GJBD_2350_MONOMER or MetaCyc_GJBD_2409_MONOMER or MetaCyc_GJBD_2538_MONOMER or MetaCyc_GJBD_3272_MONOMER or MetaCyc_GJBD_3321_MONOMER or MetaCyc_GJBD_3324_MONOMER or MetaCyc_GJBD_5434_MONOMER

14. R05663, EC 1.2.1.28, 1.2.1.7
   H2O + NADP(+) + o-tolualdehyde ⇌ H(+) + H(+) + NADPH + o-toluate  (intracellular)
   Genes: Pfl01_2977

15. p-Methylbenzaldehyde:NADP+ oxidoreductase, EC 1.2.1.28, 1.2.1.7
   H2O + p-tolualdehyde + NADP(+) ⇌ H(+) + H(+) + p-toluate + NADPH  (intracellular)
   Genes: Pfl01_2977

Genes: Pfl01_2321, Pfl01_2322, Pfl01_2323, Pfl01_2966, Pfl01_2967, Pfl01_2968, Pfl01_2324, Pfl01_2965, Pfl01_2977, Pfl01_0300, MetaCyc_GJBD_560_MONOMER, MetaCyc_GJBD_846_MONOMER, MetaCyc_GJBD_2305_MONOMER, MetaCyc_GJBD_2350_MONOMER, MetaCyc_GJBD_2409_MONOMER, MetaCyc_GJBD_2538_MONOMER, MetaCyc_GJBD_3272_MONOMER, MetaCyc_GJBD_3321_MONOMER, MetaCyc_GJBD_3324_MONOMER, MetaCyc_GJBD_5434_MONOMER